One subsystem of AGORA2 Vibrio mimicus CAIM 602, a genome-scale metabolic model of Vibrio mimicus CAIM 602, version 2.01: 12 reactions and 17 genes.

reaction | equation | compartment | EC | gene rule | PMID
Alanine glyoxylate aminotransferase (irreversible) | L-alanine + glyoxylate -> Glycine + Pyruvate | cytosol | 2.6.1.44 | D908_RS16105 and D908_RS16105 | -
L-alanine dehydrogenase | L-alanine + Water + Nicotinamide adenine dinucleotide -> proton + Nicotinamide adenine dinucleotide - reduced + Ammonium + Pyruvate | cytosol | 1.4.1.1 | 1259812.3.1192.peg | -
Alanine Racemase | L-alanine <-> D-alanine | cytosol | 5.1.1.1 | 1259812.3.2525.peg or 1259812.3.3188.peg | -
D-alanine--D-alanine ligase (EC 6.3.2.4) | 2 D-alanine + ATP -> ADP + D-Alanyl-D-alanine + proton + hydrogenphosphate | cytosol | 6.3.2.4 | - | -
N-Acetyl-L-Aspartate Amidohydrolase | N-acetyl-L-aspartate(2-) + Water -> Acetate + L-aspartate | cytosol | 3.5.1.15 | pncA or D908_RS05770 | -
Argininosuccinate Synthase | L-aspartate + ATP + L-citrulline -> AMP + N(omega)-(L-Arginino)succinate + proton + Diphosphate | cytosol | 6.3.4.5 | 1259812.3.1907_23.peg | -
Argininosuccinate Lyase | N(omega)-(L-Arginino)succinate <-> L-arginine + Fumarate | cytosol | 4.3.2.1 | 1259812.3.1908_26.peg or 1259812.3.4153_25.peg | -
Asparagine Synthase (Glutamine-Hydrolysing) | L-aspartate + ATP + L-glutamine + Water -> AMP + L-asparagine + L-glutamate + proton + Diphosphate | cytosol | 6.3.5.4 | 1259812.3.200_11.peg | -
L-Asparagine:hydroxylamine gamma-aspartyltransferase | L-asparagine + proton + Hydroxylamine <-> L-Aspartylhydroxamate + Ammonium | cytosol | - | DYA86_RS06755 | -
L-Asparagine Amidohydrolase / Cyanoamino Acid Metabolism / Nitrogen Metabolism Ec:3.5.1.1 Ec:3.5.1.38 | L-asparagine + Water -> L-aspartate + Ammonium | cytosol | 3.5.1.38 | 1259812.3.1303_15.peg | -
L-aspartase | L-aspartate -> Fumarate + Ammonium | cytosol | 4.3.1.1 | D908_RS10450 or aspA | -
Aspartate Transaminase | 2-Oxoglutarate + L-aspartate <-> L-glutamate + Oxaloacetate | cytosol | 2.6.1.1 | 1259812.3.1107.peg or 1259812.3.2152.peg or 1259812.3.2503.peg | -

Genes: D908_RS16105, 1259812.3.1192.peg, 1259812.3.2525.peg, 1259812.3.3188.peg, 1259812.3.1908_26.peg, 1259812.3.4153_25.peg, 1259812.3.1907_23.peg, 1259812.3.200_11.peg, D908_RS10450, aspA, 1259812.3.1107.peg, 1259812.3.2152.peg, 1259812.3.2503.peg, DYA86_RS06755, pncA, D908_RS05770, 1259812.3.1303_15.peg

Subsystem: Alanine and aspartate metabolism